One subsystem of ModelinRefCondition_trp_L_c (bgoli/cbmpy-dev), a genome-scale metabolic model of an organism or community that the file does not name: 5 reactions.
The model file names no subsystems; reactions are grouped by the subsystem or pathway that their identifiers have in BiGG, VMH, KEGG or MetaCyc, so a group may be only a fragment of its pathway.

- 2 H+ + 2 Reduced ferredoxin + Nitrate -> H2O + 2 Oxidized ferredoxin + Nitric acid in the cytosol. ferredoxin-nitrate reductase (EC 1.7.7.2), no gene assigned.
- 8 H+ + 6 Reduced ferredoxin + Nitric acid -> 2 H2O + Ammonium + 6 Oxidized ferredoxin in the cytosol. Ferredoxin-Nitrite Reductase (EC 1.7.7.1), no gene assigned.
- 3 H+ + Bicarbonate + Cyanate -> 2 CO2 + Ammonium in the cytosol. Cyanate aminohydrolase (EC 4.2.1.104), no gene assigned.
- 2 H+ + 2-Oxoglutarate + L-Glutamine + 2 Reduced ferredoxin -> 2 L-Glutamate + 2 Oxidized ferredoxin in the cytosol. L-glutamate_ferredoxin oxidoreductase (EC 1.4.7.1), no gene assigned.
- NADH + CO2 + Ammonium + 5,10-Methylenetetrahydrofolate -> NAD+ + 5,6,7,8-Tetrahydrofolate + Glycine in the cytosol. glycine cleavage system, cytosol (EC 1.4.4.2, 1.8.1.4, 2.1.2.10), no gene assigned.

Subsystem: Nitrogen metabolism